Path2Models BMID000000141003: Thiamine metabolism
Organism: Treponema denticola (strain ATCC 35405 / CIP 103919 / DSM 14222)
5 reactions and 5 genes.
The model assigns no subsystems; reactions are grouped by the KEGG pathway of their KEGG reaction, so a group may be only a fragment of its pathway. Arrows are two-way because the pipeline did not curate directions.

1. L-cysteine:[ThiI] sulfurtransferase, EC 2.8.1.7
   L-cysteine zwitterion + [Enzyme]-cysteine <=> L-alanine zwitterion + [Enzyme]-S-sulfanylcysteine  (intracellular)
   Genes: TDE_RS09730
   KEGG R07460

2. R07461
   [Enzyme]-S-sulfanylcysteine + C15813 <=> C15814  (intracellular)
   Genes: thiI
   KEGG R07461

3. 1-Deoxy-D-xylulose-5-phosphate pyruvate-lyase (carboxylating), EC 2.2.1.7
   H(+) + pyruvate + D-glyceraldehyde 3-phosphate <=> CO(2) + 1-deoxy-D-xylulose 5-phosphate(2-)  (intracellular)
   Genes: dxs or MetaCyc_GJ7G_1943_MONOMER
   KEGG R05636

4. ATP:4-amino-2-methyl-5-phosphomethylpyrimidine phosphotransferase, EC 2.7.4.7
   2-Methyl-4-amino-5-hydroxymethylpyrimidine diphosphate + ADP <=> ATP + 4-amino-2-methyl-5-phosphonatomethylpyrimidine(2-)  (intracellular)
   Genes: MetaCyc_GJ7G_705_MONOMER
   KEGG R04509

5. ATP:4-amino-5-hydroxymethyl-2-methylpyrimidine 5-phosphotransferase, EC 2.7.1.49
   H(+) + ADP + 4-amino-2-methyl-5-phosphonatomethylpyrimidine(2-) <=> ATP + 4-amino-5-hydroxymethyl-2-methylpyrimidine  (intracellular)
   Genes: MetaCyc_GJ7G_705_MONOMER
   KEGG R03471